292.416 (emmamglass/ProbioticsAndWomensHealth): Thiamine metabolism
Organism: Burkholderia cepacia
8 reactions and 16 genes.
The model file names no subsystems; reactions are grouped by the subsystem or pathway that their identifiers have in BiGG, VMH, KEGG or MetaCyc, so a group may be only a fragment of its pathway.
The model names genes by KEGG entries, such as pdt:Prede_1751. These are probably homologs, not this organism's own genes.

- Toxopyrimidine + ATP <-> ADP + H+ + 4-Amino-5-phosphomethyl-2-methylpyrimidine in the cytosol. Hydroxymethylpyrimidine Kinase (Phosphorylating) (EC 2.7.1.49), encoded by pdt:Prede_1751 or bcep:APZ15_15170 or bcep:APZ15_08010 or poc:NCTC13071_01764.
- 4-Amino-5-phosphomethyl-2-methylpyrimidine + ATP <-> 4-Amino-2-methyl-5-diphosphomethylpyrimidine + ADP in the cytosol. Hydroxymethylpyrimidine Phosphokinase (EC 2.7.4.7), encoded by pdt:Prede_1751 or bcep:APZ15_15170 or bcep:APZ15_08010 or poc:NCTC13071_01764.
- 4-Methyl-5--2-phosphoethyl-thiazole + H+ + 4-Amino-2-methyl-5-diphosphomethylpyrimidine <-> Thiamine phosphate + PPi in the cytosol. Tmp-Ppase (EC 2.5.1.3), encoded by bur:Bcep18194_A3511 or bcep:APZ15_20025.
- H2O + Thiamine phosphate -> Thiamin + Phosphate + H+ in the cytosol. Rxnqt-4191.D (EC 3.1.3.-, 3.1.3.100, 3.1.3.2), encoded by bcep:APZ15_26420 or llm:llmg_1854 or bcep:APZ15_09085 or bcep:APZ15_26415 or psuu:Psuf_007680.
- ATP + Thiamine phosphate -> ADP + TPP in the cytosol. ATP:thiamin-phosphate phosphotransferase (EC 2.7.4.16), encoded by bcep:APZ15_06705 or slw:BRW62_11515.
- H2O + TPP <-> Phosphate + H+ + Thiamine phosphate in the cytosol. Thiamin Diphosphate Phosphohydrolase (EC 3.6.1.15), encoded by bcep:APZ15_09085 or psuu:Psuf_007680.
- Pyruvate + H+ + Glyceraldehyde3-phosphate -> 1-deoxy-D-xylulose5-phosphate + CO2 in the cytosol. 1-Deoxy-D-Xylulose-5-Phosphate Synthase (EC 2.2.1.7), encoded by bcep:APZ15_19870.
- Glycine -> Iminoglycine + 2 H+ in the cytosol. glycine oxidase (EC 1.4.3.19), encoded by ssx:SACTE_1539 or bcep:APZ15_05665.

Genes: pdt:Prede_1751, bcep:APZ15_15170, bcep:APZ15_08010, poc:NCTC13071_01764, bcep:APZ15_19870, bur:Bcep18194_A3511, bcep:APZ15_20025, bcep:APZ15_26420, llm:llmg_1854, bcep:APZ15_09085, bcep:APZ15_26415, psuu:Psuf_007680, bcep:APZ15_06705, slw:BRW62_11515, ssx:SACTE_1539, bcep:APZ15_05665